One subsystem of M_xanthus_V4_efflux_P_Caulobacter (BondonMickael/M_xanthus-E_coli-Predation), a genome-scale metabolic model of an organism or community that the file does not name: 25 reactions and 32 genes.
The model file names no subsystems; reactions are grouped by the subsystem or pathway that their identifiers have in BiGG, VMH, KEGG or MetaCyc, so a group may be only a fragment of its pathway.

reaction | equation | compartment | EC | gene rule | PMID
Propanoyl-CoA:carbon-dioxide ligase (ADP-forming) | ATP + H2CO3 + Propionyl-CoA → ADP + H+ + D-methylmalonyl-CoA + Phosphate | cytosol | 6.4.1.3 | MXAN_1111 and MXAN_1113 | -
Methylmalonyl-CoA epimerase [c] | L-methylmalonyl-CoA ⇌ D-methylmalonyl-CoA | cytosol | 5.1.99.1 | MXAN_3575 | -
(2S,3S)-3-hydroxy-2-methylbutanoyl-CoA:NAD+ oxidoreductase | 2-methyl-3-hydroxy-butyryl-CoA + NAD ⇌ 2-Methylacetoacetyl-CoA + H+ + NADH | cytosol | 1.1.1.35, 1.1.1.178 | MXAN_5371 and MXAN_5136 and MXAN_3800 and MXAN_6987 | -
acetyl-CoA:propanoyl-CoA 2-C-acetyltransferase [c] | Acetyl-CoA + Propionyl-CoA ⇌ 2-Methylacetoacetyl-CoA + CoA | cytosol | 2.3.1.16, 2.3.1.9 | (MXAN_3791 and MXAN_5372 and MXAN_2963 and MXAN_5883) or MXAN_5135 | -
2-methylpropanoyl-CoA:enzyme N6-(dihydrolipoyl)lysine S-(2-methylpropanoyl)transferase [c] | Dihydrolipoamide + Isobutyryl-CoA ⇌ S-(2-Methylpropionyl)-dihydrolipoamide + CoA | cytosol | 2.3.1.168 | MXAN_3454 and MXAN_6743 and MXAN_4217 | -
rxn07431 | 2-Methyl-1-hydroxypropyl-TPP + Lipoamide ⇌ S-(2-Methylpropionyl)-dihydrolipoamide + TPP | cytosol | 1.2.4.4 | MXAN_4564 and MXAN_4565 | -
rxn07434 | 3MOP + H+ + TPP ⇌ 2-Methyl-1-hydroxybutyl-TPP + CO2 | cytosol | 1.2.4.4 | MXAN_4564 and MXAN_4565 | -
rxn07435 | 2-Methyl-1-hydroxybutyl-TPP + Lipoamide ⇌ S-(2-Methylbutanoyl)-dihydrolipoamide-E + TPP | cytosol | 1.2.4.4 | MXAN_4564 and MXAN_4565 | -
(S)-2-methylbutanoyl-CoA:enzyme N6-(dihydrolipoyl)lysine S-(2-methylbutanoyl)transferase [c] | 2-Methylbutyryl-CoA + Dihydrolipoamide ⇌ S-(2-Methylbutanoyl)-dihydrolipoamide-E + CoA | cytosol | 2.3.1.168 | MXAN_3454 and MXAN_6743 and MXAN_4217 | -
rxn07433 | 3-Methyl-1-hydroxybutyl-TPP + Lipoamide ⇌ S-(3-Methylbutanoyl)-dihydrolipoamide-E + TPP | cytosol | 1.2.4.4 | MXAN_4564 and MXAN_4565 | -
3-methylbutanoyl-CoA:enzyme N6-(dihydrolipoyl)lysine S-(3-methylbutanoyl)transferase [c] | Dihydrolipoamide + Isovaleryl-CoA ⇌ S-(3-Methylbutanoyl)-dihydrolipoamide-E + CoA | cytosol | 2.3.1.168 | MXAN_3454 and MXAN_6743 and MXAN_4217 | -
rxn07430 | 3-Methyl-2-oxobutanoate + H+ + TPP ⇌ 2-Methyl-1-hydroxypropyl-TPP + CO2 | cytosol | 1.2.4.4 | MXAN_4564 and MXAN_4565 | -
rxn07432 | 4MOP + H+ + TPP ⇌ 3-Methyl-1-hydroxybutyl-TPP + CO2 | cytosol | 1.2.4.4 | MXAN_4564 and MXAN_4565 | -
(S)-3-Hydroxy-3-methylglutaryl-CoA hydro-lyase (trans-3-methylglutaconyl-CoA-forming) [c] | HMG-CoA ⇌ 3-Methylglutaconyl-CoA + H2O | cytosol | 4.2.1.18 | MXAN_3757 and MXAN_5593 | -
L-Isoleucine:2-oxoglutarate aminotransferase | 2-Oxoglutarate + L-Isoleucine ⇌ 3MOP + L-Glutamate | cytosol | 2.6.1.42 | MXAN_2987 | -
L-Valine:2-oxoglutarate aminotransferase | 2-Oxoglutarate + L-Valine ⇌ 3-Methyl-2-oxobutanoate + L-Glutamate | cytosol | 2.6.1.42, 2.6.1.6 | MXAN_2987 | -
L-Valine:NAD+ oxidoreductase(deaminating) | H2O + NAD + L-Valine ⇌ 3-Methyl-2-oxobutanoate + H+ + NADH + NH3 | cytosol | 1.4.1.23, 1.4.1.9, 1.4.1.- | MXAN_1074 | -
L-Leucine:2-oxoglutarate aminotransferase | 2-Oxoglutarate + L-Leucine ⇌ 4MOP + L-Glutamate | cytosol | 2.6.1.42, 2.6.1.67, 2.6.1.6 | MXAN_2987 | -
L-leucine:NAD+ oxidoreductase(deaminating) | H2O + L-Leucine + NAD ⇌ 4MOP + H+ + NADH + NH3 | cytosol | 1.4.1.9 | MXAN_1074 | -
(S)-3-Hydroxyisobutyryl-CoA hydro-lyase | Methacrylyl-CoA + H2O ⇌ (S)-3-Hydroxyisobutyryl-CoA | cytosol | 4.2.1.17 | MXAN_2712 and MXAN_5371 and MXAN_2034 and MXAN_6608 and MXAN_5549 and MXAN_6987 and MXAN_7157 | -
(S)-3-Hydroxyisobutyryl-CoA hydrolase | H2O + (S)-3-Hydroxyisobutyryl-CoA → 3-Hydroxyisobutyrate + CoA + H+ | cytosol | 3.1.2.4 | MXAN_2698 | -
(2S,3S)-3-Hydroxy-2-methylbutanoyl-CoA hydro-liase | 2-methyl-3-hydroxy-butyryl-CoA ⇌ Tiglyl-CoA + H2O | cytosol | 4.2.1.17 | MXAN_2712 and MXAN_5371 and MXAN_2034 and MXAN_6608 and MXAN_5549 and MXAN_6987 and MXAN_7157 | -
3-Methylbutanoyl-CoA:(acceptor) 2,3-oxidoreductase | FAD + H+ + Isovaleryl-CoA ⇌ Dimethylacryloyl-CoA + FADH2 | cytosol | 1.3.99.3, 1.3.99.10, 1.3.8.4 | MXAN_3760 | -
3-Methylcrotonoyl-CoA:carbon-dioxide ligase (ADP-forming) | Dimethylacryloyl-CoA + ATP + H2CO3 → 3-Methylglutaconyl-CoA + ADP + H+ + Phosphate | cytosol | 6.4.1.4 | MXAN_3759 | -
(R)-Methylmalonyl-CoA CoA-carbonylmutase [c] | L-methylmalonyl-CoA ⇌ Succinyl-CoA | cytosol | 5.4.99.2 | MXAN_2264 and MXAN_2263 and MXAN_2261 | -

Subsystem: Valine, leucine and isoleucine degradation